Acaryochloris_sp__CCMEE_5410_SEED_model (sandialabs/RetSynth): Lysine biosynthesis
Organism: Acaryochloris sp. CCMEE 5410
7 reactions and 6 genes.
The model file names no subsystems; reactions are grouped by the subsystem or pathway that their identifiers have in BiGG, VMH, KEGG or MetaCyc, so a group may be only a fragment of its pathway.

1. LL-2,6-Diaminoheptanedioate 2-epimerase, EC 5.1.1.7
   LL-2,6-Diaminopimelate <-> meso-2,6-Diaminopimelate  (cytosol_0)
   Genes: kb|g.735.peg.1096

2. UDP-N-acetylmuramoyl-L-alanyl-D-glutamate:meso-2,6-, EC 6.3.2.13
   ATP + UDP-N-acetylmuramoyl-L-alanyl-D-glutamate + meso-2,6-Diaminopimelate -> H+ + Phosphate + UDP-N-acetylmuramoyl-L-alanyl-D-gamma-glutamyl-meso-2-6-diaminopimelate + ADP  (cytosol_0)
   Genes: kb|g.735.peg.3741

3. UDP-N-acetylmuramoyl-L-alanyl-D-glutamyl-meso-2,6-, EC 6.3.2.10
   ATP + UDP-N-acetylmuramoyl-L-alanyl-D-gamma-glutamyl-meso-2-6-diaminopimelate + Ala-Ala -> H+ + Phosphate + ADP + UDP-N-acetylmuramoyl-L-alanyl-D-glutamyl-6-carboxy-L-lysyl-D-alanyl- D-alanine  (cytosol_0)
   Genes: kb|g.735.peg.3965

4. meso-2,6-Diaminoheptanedioate carboxy-lyase, EC 4.1.1.20
   H+ + meso-2,6-Diaminopimelate -> CO2 + L-Lysine  (cytosol_0)
   Genes: kb|g.735.peg.1215

5. LL-2,6-diaminoheptanedioate:2-oxoglutarate aminotransferase, EC 2.6.1.83
   LL-2,6-Diaminopimelate + 2-Oxoglutarate <-> H+ + H2O + tetrahydrodipicolinate + L-Glutamate  (cytosol_0)
   Genes: kb|g.735.peg.1894

6. 2,3,4,5-Tetrahydrodipicolinate:NADP+ oxidoreductase, EC 1.3.1.26
   NADP + tetrahydrodipicolinate <-> Dihydrodipicolinate + H+ + NADPH  (cytosol_0)
   Genes: kb|g.735.peg.4507

7. rxn03012, EC 3.5.99.-
   L-2-Amino-6-oxopimelate -> H+ + H2O + tetrahydrodipicolinate  (cytosol_0)
   Genes: unknown gene